SRR9220556.asm1 (Gibbons-Lab/2021_microbiome_course_data): Glutathione metabolism
Organism: an organism or community that the file does not name
3 reactions and 4 genes.
The model file names no subsystems; reactions are grouped by the subsystem or pathway that their identifiers have in BiGG, VMH, KEGG or MetaCyc, so a group may be only a fragment of its pathway.

1. Glutathione peroxidase, EC 1.11.1.9
   2 Reduced glutathione + Hydrogen peroxide => Oxidized glutathione + 2 H2O  (extracellular space)
   Genes: k141_129_198

2. Glutathione peridoxase, EC 1.11.1.9
   2 Reduced glutathione + Hydrogen peroxide => Oxidized glutathione + 2 H2O  (cytosol)
   Genes: k141_129_142 or k141_129_198 or k141_155_49

3. Glutathione hydralase (periplasmic), EC 3.4.19.13
   Reduced glutathione + H2O => Cys Gly + L-Glutamate  (cytosol)
   Genes: k141_49_109

Genes: k141_129_198, k141_129_142, k141_155_49, k141_49_109